Fatty acid synthesis in an organism or community that the file does not name
Subsystem of bin.3.permissive (franciscozorrilla/metaGEM), a genome-scale metabolic model of an organism or community that the file does not name. It holds 4 reactions and 1 gene.
The model file names no subsystems; reactions are grouped by the subsystem or pathway that their identifiers have in BiGG, VMH, KEGG or MetaCyc, so a group may be only a fragment of its pathway.

reaction | equation | compartment | EC | gene rule | PMID
C100SN: Fatty acid biosynthesis (n-C10:0) | Acetoacetyl-ACP + 11 H+ + 3 Malonyl-[acyl-carrier protein] + 8 NADPH → 3 Acyl carrier protein + 3 CO2 + Decanoyl-ACP (n-C10:0ACP) + 4 H2O + 8 NADP+ | cytosol | - | - | -
FASC120ACP: Fatty acid biosynthesis (n-C12:0) | Decanoyl-ACP (n-C10:0ACP) + 3 H+ + Malonyl-[acyl-carrier protein] + 2 NADPH → Acyl carrier protein + CO2 + Dodecanoyl-ACP (n-C12:0ACP) + H2O + 2 NADP+ | cytosol | - | - | -
FASC200ACP: Fatty acid biosynthesis (n-C20:0) | 3 H+ + Malonyl-[acyl-carrier protein] + 2 NADPH + Octadecanoyl-ACP (n-C18:0ACP) → Acyl carrier protein + CO2 + H2O + 2 NADP+ + Eicosanoyl-ACP (n-C20:0) | cytosol | - | - | -
KAS7: B-ketoacyl synthetase (n-C16:1) | Acetyl-CoA + 19 H+ + 7 Malonyl-CoA + 13 NADPH → 7 CO2 + 8 CoA + 6 H2O + Hexadecenoate (n-C16:1) + 13 NADP+ | cytosol | - | NODE_90_length_3927_cov_6_478306 | -